One subsystem of Model Exported from COBRA Toolbox (emilpaulitz/PCM), a genome-scale metabolic model of an organism or community that the file does not name: 12 reactions and 6 genes.

1. L-glutamine amidohydrolase, EC 1.4.7.1, 2.6.1.85, 6.3.4.2, 6.3.5.5
   H2O, water + Glutamine + 2.94757 prot_G00637 => Glutamate + Ammonia  (chloroplast)
   Genes: ATSus_1_2G28100
   Rhea 15889, 15890; KEGG R00256; MetaNetX MNXR100030

2. L-ornithine:2-oxo-acid aminotransferase (reversible), EC 2.6.1.13
   Glutamate + L-glutamic + 0.447505 prot_standard => alpha-Ketoglutarate, 2-Oxoglutarate + L-Ornithine + H+, proton  (chloroplast)
   Rhea 25160, 25161; KEGG R00667; MetaNetX MNXR102220
   Note: Evidence and GPR from Uniprot or BRENDA

3. L-ornithine:2-oxo-acid aminotransferase, EC 2.6.1.13
   alpha-Ketoglutarate, 2-Oxoglutarate + L-Ornithine + H+, proton + 0.447505 prot_standard => Glutamate + L-glutamic  (chloroplast)
   Rhea 25160, 25161; KEGG R00667; MetaNetX MNXR102220
   Note: Evidence and GPR from Uniprot or BRENDA

4. (spontaneous)
   L-glutamic => H2O, water + H+, proton + (S)-1-pyrroline-5-carboxylate  (chloroplast)
   Rhea 28234, 28235; KEGG R03314; MetaNetX MNXR153703

5. L-glutamine amidohydrolase, EC 1.4.7.1, 2.6.1.85, 6.3.4.2, 6.3.5.5
   H2O, water + Glutamine + 5.08203 prot_G00594 => Glutamate + Ammonia  (chloroplast)
   Genes: ATSus_1_2G40180
   Rhea 15889, 15890; KEGG R00256; MetaNetX MNXR100030

6. L-glutamine amidohydrolase, EC 1.4.7.1, 2.6.1.85, 6.3.4.2, 6.3.5.5
   H2O, water + Glutamine + 5.05549 prot_G01445 => Glutamate + Ammonia  (chloroplast)
   Genes: ATSus_1_5G13010
   Rhea 15889, 15890; KEGG R00256; MetaNetX MNXR100030

7. L-glutamine amidohydrolase, EC 1.4.7.1, 2.6.1.85, 6.3.4.2, 6.3.5.5
   H2O, water + Glutamine + 6.92819 prot_G01247 => Glutamate + Ammonia  (chloroplast)
   Genes: ATSus_1_5G52260
   Rhea 15889, 15890; KEGG R00256; MetaNetX MNXR100030

8. L-arginine amidinohydrolase, EC 3.5.3.1
   H2O, water + L-Arginine + 0.00931979 prot_Q9ZPF5 => L-Ornithine + Urea  (chloroplast)
   Genes: At4g08870
   Rhea 20569, 20570; KEGG R00551; MetaNetX MNXR95945
   Note: Imported from aragem model, gpr from Uniprot

9. L-arginine amidinohydrolase (reversible), EC 3.5.3.1
   L-Ornithine + Urea + 0.00931979 prot_Q9ZPF5 => H2O, water + L-Arginine  (chloroplast)
   Genes: At4g08870
   Rhea 20569, 20570; KEGG R00551; MetaNetX MNXR95945
   Note: Imported from aragem model, gpr from Uniprot

10. (spontaneous) (reversible)
   H2O, water + H+, proton + (S)-1-pyrroline-5-carboxylate => L-glutamic  (chloroplast)
   Rhea 28234, 28235; KEGG R03314; MetaNetX MNXR153703

11. Carbamoyl-phosphate:L-ornithine carbamoyltransferase, EC 2.1.3.3
   L-Ornithine + Carbamoyl phosphate + 0.0126741 prot_G00246 => Orthophosphate + L-Citrulline  (chloroplast)
   Genes: ATSus_1_1G67170
   Rhea 19513, 19514; KEGG R01398; MetaNetX MNXR102137

12. Carbamoyl-phosphate:L-ornithine carbamoyltransferase (reversible), EC 2.1.3.3
   Orthophosphate + L-Citrulline + 0.105617 prot_G00246 => L-Ornithine + Carbamoyl phosphate  (chloroplast)
   Genes: ATSus_1_1G67170
   Rhea 19513, 19514; KEGG R01398; MetaNetX MNXR102137

Subsystem: MetaCyc:L-citrulline biosynthesis